Oxidative phosphorylation - Microbacterium sp. Clip185
KEGG pathway mcli00190
Organism: Microbacterium sp. Clip185 (Prokaryotes > Bacteria > Actinomycetota > Microbacterium)
Projected from a reference pathway through KEGG orthologs, so not all of it need apply to this organism.
Only part of this genome's gene assignments is listed here.
Class: Metabolism > Energy metabolism

[Reactions]
* Succinate + Quinone => Fumarate + Hydroquinone. Quinone + Succinate <=> Hydroquinone + Fumarate (R02164, EC 1.3.5.1). Catalysed by succinate dehydrogenase flavoprotein subunit: sdhA (PQV94_03960).

[Other genes on the map]
* atpE (PQV94_04845): F-type H+-transporting ATPase subunit c [K02110]
* atpA (PQV94_04860): F-type H+/Na+-transporting ATPase subunit alpha [K02111; EC 7.1.2.2, 7.2.2.1]
* atpD (PQV94_04870): F-type H+/Na+-transporting ATPase subunit beta [K02112; EC 7.1.2.2, 7.2.2.1]
* ctaD (PQV94_06360): cytochrome c oxidase subunit I [K02274; EC 7.1.1.9]
* coxB (PQV94_06355): cytochrome c oxidase subunit II [K02275; EC 7.1.1.9]
* ppk2 (PQV94_09805): polyphosphate kinase [K22468; EC 2.7.4.34]

[Modules complete in this genome]
* Succinate dehydrogenase, prokaryotes (M00149)
* Cytochrome c oxidase, prokaryotes (M00155)
* F-type ATPase, prokaryotes and chloroplasts (M00157)
